Pyrimidine catabolism in Pseudomonas fluorescens PfO-1
Subsystem of AGORA 1.03 Pseudomonas fluorescens PfO-1, a genome-scale metabolic model of Pseudomonas fluorescens PfO-1. It holds 16 reactions and 13 genes.

1. Cytosine Deaminase, EC 3.5.4.1
   cytosine + H2O + H+ -> Ammonium + uracil  (cytosol)
   Genes: g.353.peg.3957 or g.353.peg.2842

2. Dihydropyrimidinase (5, 6-Dihydrouracil), EC 3.5.2.2
   5,6-dihydrouracil + H2O -> N-carbamoyl-beta-alaninate + H+  (cytosol)
   Genes: g.353.peg.2951 or g.353.peg.2782

3. B-Ureidopropionase, EC 3.5.1.6
   N-carbamoyl-beta-alaninate + H2O + 2 H+ -> beta-alanine + CO2 + Ammonium  (cytosol)
   Genes: g.353.peg.2494

4. Dihydropyrimidinase (Dihydrothymine), EC 3.5.2.2
   5,6-dihydrothymine + H2O -> 3-Ureidoisobutyrate + H+  (cytosol)
   Genes: g.353.peg.2951 or g.353.peg.2782

5. Beta-Ureidopropionase (D-3-Amino-Isobutanoate Forming)
   3-Ureidoisobutyrate + H2O + 2 H+ -> D-3-Amino-isobutanoate + CO2 + Ammonium  (cytosol)
   Genes: g.353.peg.2494

6. DUTP Diphosphatase, EC 3.6.1.-, 3.6.1.23, 3.6.1.9
   dUTP + H2O -> dUMP + H+ + Diphosphate  (cytosol)
   Genes: g.353.peg.3144 or (g.353.peg.2400 or g.353.peg.2860)

7. 5-Nucleotidase (dUMP), EC 3.1.3.5, 3.1.3.89
   dUMP + H2O -> Deoxyuridine + phosphate  (cytosol)
   Genes: g.353.peg.2423 or g.353.peg.865

8. 5-Methylcytosine aminohydrolase
   5-Methylcytosine + H2O + H+ -> Ammonium + Thymine  (cytosol)
   Genes: g.353.peg.2842 or g.353.peg.3957

9. Thymidine Phosphorylase, EC 2.4.2.2, 2.4.2.4
   phosphate + Thymidine <-> 2-Deoxy-D-ribose 1-phosphate + Thymine  (cytosol)
   Genes: g.353.peg.5648

10. 5-Nucleotidase (dCMP), EC 3.1.3.5, 3.1.3.89
   dCMP + H2O -> Deoxycytidine + phosphate  (cytosol)
   Genes: g.353.peg.2423

11. Deoxycytidine Deaminase, EC 3.5.4.5
   Deoxycytidine + H2O + H+ -> Deoxyuridine + Ammonium  (cytosol)
   Genes: g.353.peg.2838

12. 5-Nucleotidase (CMP), EC 3.1.3.5, 3.1.3.91
   CMP + H2O -> Cytidine + phosphate  (cytosol)
   Genes: g.353.peg.2423

13. Cytidine Deaminase, EC 3.5.4.5
   Cytidine + H2O + H+ -> Ammonium + Uridine  (cytosol)
   Genes: g.353.peg.2838

14. 5-Nucleotidase (dTMP), EC 3.1.3.35, 3.1.3.5, 3.1.3.89
   dTMP + H2O -> phosphate + Thymidine  (cytosol)
   Genes: g.353.peg.2423

15. P1,P4-Bis(5-nucleosyl)-tetraphosphate nucleotidohydrolase
   H2O + P1,P4-Bis(5-uridyl) tetraphosphate; UppppU <-> 2 H+ + UMP + UTP  (cytosol)
   Genes: g.353.peg.5552

16. 5-Nucleotidase (UMP), EC 3.1.3.5
   H2O + UMP -> phosphate + Uridine  (cytosol)
   Genes: g.353.peg.2423

Genes: g.353.peg.2494, g.353.peg.3957, g.353.peg.2842, g.353.peg.2838, g.353.peg.2951, g.353.peg.2782, g.353.peg.3144, g.353.peg.2400, g.353.peg.2860, g.353.peg.2423, g.353.peg.865, g.353.peg.5648, g.353.peg.5552